Organism: Saccharomyces cerevisiae S288C
Source: YMDB

Reactions of these enzymes among the pathway's metabolites
1. PA(15:1(9Z)/15:1(11Z)) + Hydrogen Ion + Cytidine triphosphate => Pyrophosphate + CDP-DG(15:1(9Z)/15:1(11Z)); enzyme: Phosphatidate cytidylyltransferase (CDS1), Phosphatidate cytidylyltransferase, mitochondrial (TAM41)
2. CDP-DG(15:1(9Z)/15:1(11Z)) + Glycerol 3-phosphate => PGP(15:1(9Z)/15:1(11Z)) + Hydrogen Ion + Cytidine monophosphate; enzyme: CDP-diacylglycerol--glycerol-3-phosphate 3-phosphatidyltransferase (PGS1)
3. PGP(15:1(9Z)/15:1(11Z)) + Water => Phosphate + PG(15:1(9Z)/15:1(11Z)); enzyme: Phosphatidylglycerophosphatase GEP4, mitochondrial (GEP4)
4. PG(15:1(9Z)/15:1(11Z)) + CDP-DG(20:0/20:1(13Z)) => Cytidine monophosphate + Hydrogen Ion + CL(15:1(9Z)/15:1(11Z)/20:0/20:1(13Z)); enzyme: Cardiolipin synthase (CRD1)
5. CL(15:1(9Z)/15:1(11Z)/20:0/20:1(13Z)) => 1-MLCL(0:0/16:0/16:0/16:0); enzyme: Cld1p (N1P9W4)
6. 2-MLCL(16:0/16:0/16:0/0:0) => CL(15:1(9Z)/15:1(11Z)/20:0/20:1(13Z)); enzyme: Taz1p (N1NWI7)

Proteins
Probable 1-acyl-sn-glycerol-3-phosphate acyltransferase (SLC1, YDL052C, P33333); Glycerol-3-phosphate O-acyltransferase 1 (GPT1, YBL011W, P32784); Glycerol-3-phosphate O-acyltransferase 2 (GPT2, YKR067W, P36148); Lysophospholipid acyltransferase (ALE1, YOR175C, Q08548); CDP-diacylglycerol--glycerol-3-phosphate 3-phosphatidyltransferase (PGS1, YCL004W, P25578); Phosphatidate cytidylyltransferase (CDS1, YBR029C, P38221); Cardiolipin synthase (CRD1, YDL142C, Q07560); Lipase 5 (TGL5, YOR081C, Q12043); Lipase 4 (TGL4, YKR089C, P36165); Phosphatidylglycerophosphatase GEP4, mitochondrial (GEP4, YHR100C, P38812); Taz1p (N1NWI7); Cld1p (N1P9W4); Mitochondrial distribution and morphology protein 35 (MDM35, YKL053C-A, O60200); Mitochondrial distribution and morphology protein 10 (MDM10, YAL010C, P18409); Maintenance of mitochondrial morphology protein 1 (MMM1, YLL006W, P41800); Mitochondrial distribution and morphology protein 34 (MDM34, YGL219C, P53083); Phosphatidate cytidylyltransferase, mitochondrial (TAM41, YGR046W, P53230); Protein UPS1, mitochondrial (UPS1, YLR193C, Q05776); Lysophosphatidic acid:oleoyl-CoA acyltransferase 1 (LOA1, YPR139C, Q06508); Mitochondrial distribution and morphology protein 12 (MDM12, YOL009C, Q92328)

Metabolites
Coenzyme A; Glycerol 3-phosphate; Pyrophosphate; LPA(16:0/0:0); Cytidine triphosphate; Palmityl-CoA; Dihydroxyacetone phosphate; Cytidine monophosphate; NADPH; NADP; hexadec-2-enoyl-CoA; palmitoyl-CoA; hydron; water; phosphate; PA(16:0/16:1(9Z)); CL(15:1(9Z)/15:1(11Z)/20:0/20:1(13Z)); 1-MLCL(0:0/16:0/16:0/16:0); 2-MLCL(16:0/16:0/16:0/0:0); CDP-DG(15:1(9Z)/15:1(11Z)); CDP-DG(20:0/20:1(13Z)); PA(15:1(9Z)/15:1(11Z)); PGP(15:1(9Z)/15:1(11Z)); PG(15:1(9Z)/15:1(11Z)); Glycerone phosphate

Pathway: Cardiolipin Biosynthesis CL(15:1(9Z)/15:1(11Z)/20:0/20:1(13Z)) (PW012199)